Sulfur cycle - Xanthomonas albilineans
KEGG pathway xal01320
Organism: Xanthomonas albilineans (Prokaryotes > Bacteria > other Gammaproteobacteria > Xanthomonas)
Genes are placed on KEGG's reference pathway by orthology. The organism may not use every step.
Class: Pathway map

[Reactions]
Sulfate => Adenylyl sulfate. ATP + Sulfate <=> Diphosphate + Adenylyl sulfate (R00529, EC 2.7.7.4). Catalysed by bifunctional enzyme CysN/CysC: CysN (XALC_2296); sulfate adenylyltransferase subunit 2: XALC_2297.
Adenylyl sulfate => 3'-Phosphoadenylyl sulfate. ATP + Adenylyl sulfate <=> ADP + 3'-Phosphoadenylyl sulfate (R00509, EC 2.7.1.25). Catalysed by bifunctional enzyme CysN/CysC: CysN.
Sulfite => Hydrogen sulfide. Hydrogen sulfide + 3 NADP+ + 3 H2O <=> Sulfite + 3 NADPH + 3 H+ (R00858, EC 1.8.1.2). Catalysed by sulfite reductase (NADPH) flavoprotein alpha-component: XALC_2995.
Hydrogen sulfide => L-Cysteine. O-Acetyl-L-serine + Hydrogen sulfide <=> L-Cysteine + Acetate (R00897, EC 2.5.1.47). Catalysed by cysteine synthase: cysK (XALC_2522), cysK (XALC_2730).
